One subsystem of iECP_1309 (pascalaldo/bigg_models_data), a genome-scale metabolic model of an organism or community that the file does not name: 11 reactions and 5 genes.

reaction | equation | compartment | EC | gene rule | PMID
Tartrate facilitated transport periplasm | L-tartrate [periplasm] ⇌ L-tartrate [cytosol] | several | - | - | -
Phosphoenolpyruvate phosphate antiporter periplasm | Phosphoenolpyruvate [periplasm] + Phosphate [cytosol] → Phosphate [periplasm] + Phosphoenolpyruvate [cytosol] | several | - | ECP_2978 | -
Aminoimidazole riboside facilitated transport periplasm | Aminoimidazole-riboside [periplasm] ⇌ Aminoimidazole-riboside [cytosol] | several | - | - | -
D Glycerate 2 phosphate phosphate antiporter periplasm | D-Glycerate-2-phosphate [periplasm] + Phosphate [cytosol] → Phosphate [periplasm] + D-Glycerate 2-phosphate [cytosol] | several | - | ECP_2978 | -
L cystine uptake via ABC system periplasm | H2O [cytosol] + ATP [cytosol] + L-Cystine [periplasm] → L-Cystine [cytosol] + H+ [cytosol] + Phosphate [cytosol] + ADP [cytosol] | several | 3.6.3.21 | - | -
Salmochelin S4 transport via ABC system periplasm | ATP [cytosol] + H2O [cytosol] + Salmochelin-S4 [cytosol] → Salmochelin-S4 [periplasm] + H+ [cytosol] + Phosphate [cytosol] + ADP [cytosol] | several | - | ECP_0305 | -
deoxy D ribose transport via proton symport periplasm | 2-Deoxy-D-ribose [periplasm] + H+ [periplasm] ⇌ 2-Deoxy-D-ribose [cytosol] + H+ [cytosol] | several | - | ECP_2982 | -
3 Phospho D glycerate phosphate antiporter periplasm | 3-Phospho-D-glycerate [periplasm] + Phosphate [cytosol] → Phosphate [periplasm] + 3-Phospho-D-glycerate [cytosol] | several | - | ECP_2978 | -
Oxaloacetate transport via proton symport 2 H  periplasm | 2 H+ [periplasm] + Oxaloacetate [periplasm] → 2 H+ [cytosol] + Oxaloacetate [cytosol] | several | - | ECP_3628 | -
enterochelin transport2 via ABC system periplasm | H2O [cytosol] + ATP [cytosol] + Enterochelin [cytosol] → Enterochelin [periplasm] + H+ [cytosol] + Phosphate [cytosol] + ADP [cytosol] | several | - | ECP_0305 | -
4 hydroxyphenylacetate transport in via proton symport periplasm | 4-Hydroxyphenylacetate [periplasm] + H+ [periplasm] → 4-Hydroxyphenylacetate [cytosol] + H+ [cytosol] | several | - | ECP_2289 | -

Genes: ECP_2978, ECP_0305, ECP_2982, ECP_3628, ECP_2289

Subsystem: Transport Inner Membrane